Glutamate metabolism in Salmonella enterica subsp enterica serovar Enteritidis str 629164 37
Subsystem of AGORA2 Salmonella enterica subsp enterica serovar Enteritidis str 629164 37, a genome-scale metabolic model of Salmonella enterica subsp enterica serovar Enteritidis str 629164 37, version 2.01. It holds 9 reactions and 13 genes.

reaction | equation | compartment | EC | gene rule | PMID
GLUR: glutamate racemase | D-Glutamate ⇌ L-glutamate | cytosol | 5.1.1.3 | 910417.3.3493.peg | -
ALATA_L: L-Alanine Transaminase | 2-Oxoglutarate + L-alanine ⇌ L-glutamate + Pyruvate | cytosol | 2.6.1.2 | 910417.3.648.peg | -
GLNS: Glutamine Synthetase | ATP + L-glutamate + Ammonium → ADP + L-glutamine + H+ + phosphate | cytosol | 6.3.1.2 | 910417.3.3353_18.peg | -
GLUN: glutaminase | L-glutamine + H2O → L-glutamate + Ammonium | cytosol | 1.4.1.13, 1.4.7.1, 3.5.1.2, 3.5.1.38, 4.3.3.6, 6.3.4.2, 6.3.5.2, 6.3.5.4, 6.3.5.5 | 910417.3.3764.peg | -
GLUOX: L-Glutamate:NADP+ oxidoreductase (transaminating) | 2 L-glutamate + NADP+ ⇌ 2-Oxoglutarate + L-glutamine + H+ + NADPH | cytosol | 1.4.1.13 | SEEE6437_RS27925 and (SEEE6437_RS42990 or SEEE6437_RS27930 or SEEE6437_RS24735) | -
ABTA: 4-aminobutyrate transaminase | 4-Aminobutanoate + 2-Oxoglutarate → L-glutamate + Succinic semialdehyde | cytosol | 2.6.1.19 | SEEE6437_RS43395 | -
GLUSx: glutamate synthase (NADH2) | 2-Oxoglutarate + L-glutamine + H+ + NADH → 2 L-glutamate + NAD+ | cytosol | 1.4.1.13 | 910417.3.145_2.peg or 910417.3.829_1.peg or 910417.3.830_2.peg | -
P5CD: 1-pyrroline-5-carboxylate dehydrogenase | 1-Pyrroline-5-carboxylate + 2 H2O + NAD+ → L-glutamate + H+ + NADH | cytosol | 1.5.1.12 | SEEE6437_RS45365 | -
PUTA3: 1-pyrroline-5-carboxylate dehydrogenase | L-Glutamate 5-semialdehyde + H2O + NAD+ → L-glutamate + 2 H+ + NADH | cytosol | 1.5.1.12 | SEEE6437_RS45365 | -

Genes: SEEE6437_RS43395, 910417.3.648.peg, 910417.3.3353_18.peg, 910417.3.3764.peg, SEEE6437_RS27925, SEEE6437_RS42990, SEEE6437_RS27930, SEEE6437_RS24735, 910417.3.3493.peg, 910417.3.145_2.peg, 910417.3.829_1.peg, 910417.3.830_2.peg, SEEE6437_RS45365